1101 (emmaatlls/git_repository_emma): Iron uptake and metabolism
Organism: an organism or community that the file does not name
10 reactions and 10 genes.
The model file names no subsystems; reactions are grouped by the subsystem or pathway that their identifiers have in BiGG, VMH, KEGG or MetaCyc, so a group may be only a fragment of its pathway.

- Iron(III) chelated carboxymycobactin T (R=8 carbon, final carbon is carboxyl group) [extracellular space] + H+ [periplasm] → Iron(III) chelated carboxymycobactin T (R=8 carbon, final carbon is carboxyl group) [periplasm] + H+ [cytosol]. Carboxymycobactin transport via ton system  extracellular, encoded by HAOEBK_04043 and HAOEBK_04044.
- ATP [cytosol] + Iron(III) chelated carboxymycobactin T (R=8 carbon, final carbon is carboxyl group) [periplasm] + H2O [cytosol] → ADP [cytosol] + Iron(III) chelated carboxymycobactin T (R=8 carbon, final carbon is carboxyl group) [cytosol] + H+ [cytosol] + Phosphate [cytosol]. Carboxymycobactin transport via ABC system  periplasm, encoded by HAOEBK_01624 and HAOEBK_01625 and HAOEBK_01626.
- Carboxymycobactin T (R=8 carbon, final carbon is carboxyl group) [cytosol] + H+ [periplasm] → Carboxymycobactin T (R=8 carbon, final carbon is carboxyl group) [periplasm] + H+ [cytosol]. Carboxymycobactin secretion  to periplasm, no gene assigned.
- Carboxymycobactin T (R=8 carbon, final carbon is carboxyl group) [periplasm] + H+ [periplasm] → Carboxymycobactin T (R=8 carbon, final carbon is carboxyl group) [extracellular space] + H+ [cytosol]. Carboxymycobactin secretion  to extracellular, no gene assigned.
- ATP [cytosol] + Fe(III)dicitrate [periplasm] + H2O [cytosol] → ADP [cytosol] + Fe(III)dicitrate [cytosol] + H+ [cytosol] + Phosphate [cytosol]. Iron transport from ferric dicitrate via ABC system  periplasm, encoded by HAOEBK_01624 and HAOEBK_01625 and HAOEBK_01626.
- 2 Fe(III)dicitrate + Reduced FMN → 4 Citrate + 2 Fe2+ + FMN C17H19N4O9P + 2 H+ in the cytosol. Ferric dicitrate reductase  fmn, encoded by HAOEBK_03955.
- Ferrypyoverdine P putida KT2440 specific [extracellular space] + H+ [periplasm] → Ferrypyoverdine P putida KT2440 specific [periplasm] + H+ [cytosol]. Ferrypioverdine  Pputida specific  Ton dependent transport, encoded by (HAOEBK_04043 and HAOEBK_04044) or (HAOEBK_00166 and HAOEBK_04043 and HAOEBK_04044).
- 2 Ferrypyoverdine P putida KT2440 specific + Reduced pyrroloquinoline-quinone ⇌ 2 Fe2+ + 2 H+ + Pyrroloquinoline-quinone + 2 Pyoverdine P putida specific in the periplasm. Ferrypyoverdine  dissociation reduction  Pputida specific, no gene assigned.
- ATP [cytosol] + H2O [cytosol] + Pyoverdine P putida specific [periplasm] → ADP [cytosol] + H+ [cytosol] + Phosphate [cytosol] + Pyoverdine P putida specific [extracellular space]. Pyoverdine export system, encoded by HAOEBK_00134 and HAOEBK_00135 and HAOEBK_04985.
- Iron (Fe3+) + Pyoverdine P putida specific ⇌ Ferrypyoverdine P putida KT2440 specific in the extracellular space. Ferripyoverdine complex formation  P putida KT2440 specific, spontaneous (no gene).

Genes: HAOEBK_01624, HAOEBK_01625, HAOEBK_01626, HAOEBK_04043, HAOEBK_04044, HAOEBK_03955, HAOEBK_00166, HAOEBK_00134, HAOEBK_00135, HAOEBK_04985